Lipopolysaccharide biosynthesis in an organism or community that the file does not name
Subsystem of PS_utrecht_gapfilled_RCH2-4-Hydroxybenzoate (NJPBioInfoProjects/bf768_final_project_psimiae_database), a genome-scale metabolic model of an organism or community that the file does not name. It holds 18 reactions and 4 genes.
The model file names no subsystems; reactions are grouped by the subsystem or pathway that their identifiers have in BiGG, VMH, KEGG or MetaCyc, so a group may be only a fragment of its pathway.

1. (R)-3-Hydroxytetradecanoly-[acyl-carrier-protein]:UDP-N-acetyl-glucosamine 3-O-(3-hydroxytetradecanoyl)transferase (rxn06729_c0), EC 2.3.1.129
   UDP-N-acetylglucosamine + H+ + HMA => UDP-3-O-(beta-hydroxymyristoyl)-N-acetylglucosamine + ACP  (cytosol)
   Genes: PS417_24515 and PS417_02105 and PS417_02110 and PS417_21435

2. UDP-3-O-[(3R)-3-hydroxymyristoyl]-N-acetylglucosamine amidohydrolase (rxn03146_c0), EC 3.5.1.108
   H2O + UDP-3-O-(beta-hydroxymyristoyl)-N-acetylglucosamine => UDP-3-O-(beta-hydroxymyristoyl)-D-glucosamine + Acetate  (cytosol)

3. (3R)-3-hydroxymyristoyl-[acyl-carrier protein]:UDP-3-O-[(3R)-3-hydroxymyristoyl]-alpha-D-glucosamine N-acetyltransferase (rxn06723_c0), EC 2.3.1.191
   UDP-3-O-(beta-hydroxymyristoyl)-D-glucosamine + HMA => UDP-2,3-bis(3-hydroxytetradecanoyl)glucosamine + ACP  (cytosol)

4. UDP-2,3-bis(3-hydroxytetradecanoyl)glucosamine:2,3-bis-(3-hydroxytetradecanoyl)-alpha-D-glucosaminyl-1-phosphate 2,3-bis(3-hydroxytetradecanoyl)-glucosaminyltransferase (rxn03159_c0), EC 2.4.1.182
   UDP-2,3-bis(3-hydroxytetradecanoyl)glucosamine + Lipid X => Lipid A disaccharide + UDP  (cytosol)

5. ATP:2,3,2',3'-tetrakis(3-hydroxytetradecanoyl)-D-glucosaminyl-beta-D-1,6-glucosaminyl-alpha-phosphate 4-O'-phosphotransferase (rxn03181_c0), EC 2.7.1.130
   ATP + Lipid A disaccharide => H+ + ADP + Lipid IV(A)  (cytosol)

6. CMP-3-deoxy-D-manno-oct-2-ulosonate:lipid IVA 3-deoxy-D-manno-oct-2-ulosonate transferase (rxn03182_c0), EC 2.4.99.12
   Lipid IV(A) + CMP-KDO => KDO-lipid IV(A) + CMP + H+  (cytosol)

7. CMP-3-deoxy-D-manno-oct-2-ulosonate:(KDO)-lipid IVA 3-deoxy-D-manno-oct-2-ulosonate transferase (rxn03439_c0), EC 2.4.99.13
   KDO-lipid IV(A) + CMP-KDO => kdo2-lipid iva + CMP + H+  (cytosol)

8. Endotoxin Synthesis (lauroyl transferase) (rxn06865_c0), EC 2.3.1.241, 2.3.1.-
   kdo2-lipid iva + Dodecanoyl-ACP => Lauroyl-KDO2-lipid IV(A) + ACP  (cytosol)

9. Endotoxin Synthesis (myristoyl transferase) (rxn06848_c0), EC 2.3.1.-
   Myristoyl-ACP + Lauroyl-KDO2-lipid IV(A) => ACP + kdo2-lipid a  (cytosol)

10. UDP-2,3-bis[(3R)-3-hydroxymyristoyl]-alpha-D-glucosamine 2,3-bis[(3R)-3-hydroxymyristoyl]-beta-D-glucosaminyl 1-phosphate phosphohydrolase (rxn03130_c0), EC 3.6.1.54
   UDP-2,3-bis(3-hydroxytetradecanoyl)glucosamine + H2O => UMP + Lipid X + 2 H+  (cytosol)

11. phosphoenolpyruvate:D-arabinose-5-phosphate C-(1-carboxyvinyl)transferase (phosphate-hydrolysing, 2-carboxy-2-oxoethyl-forming) (rxn02331_c0), EC 2.5.1.55, 4.1.2.16
   D-Arabinose5-phosphate + H2O + Phosphoenolpyruvate => Phosphate + 3-Deoxy-D-manno-octulosonate8-phosphate  (cytosol)

12. 3-Deoxy-D-manno-octulosonate-8-phosphate 8-phosphohydrolase (rxn02404_c0), EC 3.1.3.45
   H2O + 3-Deoxy-D-manno-octulosonate8-phosphate => KDO + Phosphate  (cytosol)

13. CTP:3-deoxy-D-manno-octulosonate cytidylyltransferase (rxn02405_c0), EC 2.7.7.38
   CTP + KDO => CMP-KDO + PPi + H+  (cytosol)

14. D-glycero-beta-D-manno-heptose-7-phosphate aldose-ketose-isomerase (rxn03917_c0), EC 5.3.1.28
   Sedoheptulose7-phosphate => D-Glycero-D-manno-heptose7-phosphate  (cytosol)

15. ATP:D-glycero-beta-D-manno-heptose 7-phosphate 1-phosphotransferase (rxn03918_c0), EC 2.7.1.167
   ATP + D-Glycero-D-manno-heptose7-phosphate => H+ + ADP + D-Glycero-D-manno-heptose1-7-bisphosphate  (cytosol)

16. D-glycero-beta-D-manno-heptose 1,7-bisphosphate 7-phosphohydrolase (rxn03919_c0), EC 3.1.3.82
   D-Glycero-D-manno-heptose1-7-bisphosphate + H2O => D-Glycero-D-manno-heptose1-phosphate + Phosphate  (cytosol)

17. ATP:D-glycero-beta-D-manno-heptose 1-phosphate adenylyltransferase (rxn03916_c0), EC 2.7.7.70
   D-Glycero-D-manno-heptose1-phosphate + ATP => ADP-D-glycero-D-manno-heptose + PPi  (cytosol)

18. ADP-D-glycero-D-manno-heptose 6-epimerase (rxn03511_c0), EC 5.1.3.20
   ADP-D-glycero-D-manno-heptose => ADP-L-glycero-D-manno-heptose  (cytosol)

Genes: PS417_24515, PS417_02105, PS417_02110, PS417_21435